2702.497 (emmamglass/bacterialvaginosis_interactions): Valine, leucine and isoleucine biosynthesis
Organism: Gardnerella vaginalis
3 reactions and 3 genes.
The model file names no subsystems; reactions are grouped by the subsystem or pathway that their identifiers have in BiGG, VMH, KEGG or MetaCyc, so a group may be only a fragment of its pathway.
Gene identifiers with a prefix, such as gva:HMPREF0424_0819, appear to be sequence matches in KEGG and can belong to other species.

- L-Valine + Pyruvate <=> 3-Methyl-2-oxobutanoate + L-Alanine in the cytosol. Valine--Pyruvate Aminotransferase (EC 2.6.1.66), encoded by gva:HMPREF0424_0819 or gva:HMPREF0424_1311.
- Pyruvate + H+ + 2-Oxobutyrate <=> CO2 + 2-Aceto-2-hydroxybutanoate in the cytosol. Acetolactate Synthase (EC 2.2.1.6), encoded by gva:HMPREF0424_1043.
- 2 Pyruvate + H+ => CO2 + (2S)-2-hydroxy-2-methyl-3-oxobutanoate in the cytosol. (S)-2-acetolactate pyruvate-lyase (carboxylating) (EC 2.2.1.6, 4.1.3.18), encoded by gva:HMPREF0424_1043.